One subsystem of panAcinetobacter (opencobra/cobratoolbox), a genome-scale metabolic model of an organism or community that the file does not name: 66 reactions and 38 genes.

reaction | equation | compartment | EC | gene rule | PMID
Adenylate Kinase | AMP + ATP <=> 2 ADP | cytosol | 2.7.4.3 | 480119.5.peg.1080 | -
Adentylate Kinase (GTP) | AMP + GTP <=> ADP + GDP | cytosol | 2.7.4.10, 2.7.4.4 | 480119.5.peg.1080 | -
Adenylate Cyclase | ATP => 3,5-cyclic AMP(1-) + Diphosphate | cytosol | 4.6.1.1 | (g.1744.peg.2824 or g.1744.peg.924) or (g.1744.peg.924 or g.1744.peg.2824) | -
3, 5-Cyclic-Nucleotide Phosphodiesterase | 3,5-cyclic AMP(1-) + Water => AMP + proton | cytosol | 3.1.4.17, 3.1.4.53 | g.1744.peg.2721 | -
ADPribose Diphosphatase | ADPribose + Water => AMP + 2 proton + alpha-D-Ribose 5-phosphate | cytosol | 3.6.1.13 | g.1744.peg.2592 | -
Adenylyl-Selenate Kinase | Adenylylselenate + ATP => 3-Phosphoadenylylselenate + ADP + proton | cytosol | 2.7.1.25 | 480119.5.peg.1058 | -
Adenylosuccinate Synthase | L-aspartate + GTP + IMP => N6-(1,2-Dicarboxyethyl)-AMP + GDP + 2 proton + hydrogenphosphate | cytosol | 6.3.4.4 | 480119.5.peg.1281 | -
Ap4A hydrolase | P(1),P(4)-bis(5-adenosyl) tetraphosphate(4-) + Water => 2 ADP + 2 proton | cytosol | 3.6.1.41 | g.1744.peg.2871 | -
3, 5-Bisphosphate Nucleotidase | Water + adenosine 3,5-bismonophosphate(4-) => AMP + hydrogenphosphate | cytosol | 3.1.3.7, 3.1.3.97 | g.1744.peg.682 | -
Cytidylate Kinase (CMP) | ATP + CMP <=> ADP + CDP | cytosol | 2.7.4.14, 2.7.4.25 | g.1744.peg.357 | -
adenylate kinase (CTP) | AMP + CTP <=> ADP + CDP | cytosol | - | 480119.5.peg.1080 | -
Nucleoside-Diphosphate Kinase (ATP:CDP) | ATP + CDP <=> ADP + CTP | cytosol | 2.7.4.6 | g.1744.peg.3073 | -
dCTP deaminase | CTP + Water + proton => Ammonium + UTP | cytosol | 3.5.4.13 | g.1744.peg.3509 | -
CTP Synthase (NH3) | ATP + Ammonium + UTP => ADP + CTP + 2 proton + hydrogenphosphate | cytosol | 6.3.4.2 | g.1744.peg.1702 or g.1744.peg.496 | -
Nucleoside-Diphosphate Kinase (ATP:UDP) | ATP + UDP <=> ADP + UTP | cytosol | 2.7.4.6 | 480119.5.peg.588 | -
Uridine triphosphate:AMP phosphotransferase | AMP + UTP <=> ADP + UDP | cytosol | - | 480119.5.peg.1080 | -
Ribonucleoside-Diphosphate Reductase (CDP) | CDP + Reduced thioredoxin => dCDP + Water + Oxidized thioredoxin | cytosol | 1.17.4.1 | g.1744.peg.3492 or g.1744.peg.3293 | -
adenylate kinase (dCTP) | AMP + dCTP <=> ADP + dCDP | cytosol | - | 480119.5.peg.1080 | -
Cytidylate Kinase (dCMP) | ATP + dCMP <=> ADP + dCDP | cytosol | 2.7.4.13, 2.7.4.14, 2.7.4.25 | g.1744.peg.357 | -
Nucleoside-Diphosphate Kinase (ATP:dCDP) | ATP + dCDP <=> ADP + dCTP | cytosol | 2.7.4.6 | g.1744.peg.3073 | -
dCTP deaminase | dCTP + Water + proton => dUTP + Ammonium | cytosol | 3.5.4.13 | g.1744.peg.3509 | -
adenylate kinase (dUTP) | AMP + dUTP <=> ADP + dUDP | cytosol | - | 480119.5.peg.1080 | -
Nucleoside-Diphosphate Kinase (ATP:dUDP) | ATP + dUDP <=> ADP + dUTP | cytosol | 2.7.4.6 | g.1744.peg.3073 | -
ATP:dUMP Phosphotransferase | ATP + dUMP <=> ADP + dUDP | cytosol | - | g.1744.peg.2910 | -
Deoxyuridine Phosphorylase | Deoxyuridine + hydrogenphosphate <=> 2-Deoxy-D-ribose 1-phosphate + uracil | cytosol | 2.4.2.1, 2.4.2.2, 2.4.2.3 | g.1744.peg.3545 | -
hypoxanthine dehydrogenase | Water + Hypoxanthine + Nicotinamide adenine dinucleotide => proton + Nicotinamide adenine dinucleotide - reduced + Xanthine | cytosol | 1.17.1.4 | g.1744.peg.1540 or g.1744.peg.1928 | -
Purine-Nucleoside Phosphorylase (Xanthosine) | hydrogenphosphate + xanthosine <=> alpha-D-Ribose 1-phosphate + Xanthine | cytosol | 2.4.2.-, 2.4.2.1 | g.1744.peg.3545 or g.1744.peg.1967 | -
Purine-Nucleoside Phosphorylase (Adenosine) | Adenosine + hydrogenphosphate <=> Adenine + alpha-D-Ribose 1-phosphate | cytosol | 2.4.2.1 | g.1744.peg.3545 | -
IMP Dehydrogenase | Water + IMP + Nicotinamide adenine dinucleotide => proton + Nicotinamide adenine dinucleotide - reduced + Xanthosine 5-phosphate | cytosol | 1.1.1.205 | 480119.5.peg.3624 | -
GMP Synthase | ATP + L-glutamine + Water + Xanthosine 5-phosphate => AMP + L-glutamate + GMP + 2 proton + Diphosphate | cytosol | 6.3.5.2 | 480119.5.peg.174 or 480119.5.peg.3395 | -
Guanylate Kinase (GMP:ATP) | ATP + GMP <=> ADP + GDP | cytosol | 2.7.4.8 | g.1744.peg.2910 or g.1744.peg.2910 | -
guanylate kinase (GMPdATP) | dATP + GMP <=> dADP + GDP | cytosol | 2.7.4.8 | g.1744.peg.2910 | -
adenylate kinase (dATP) | AMP + dATP <=> ADP + dADP | cytosol | - | 480119.5.peg.1080 | -
Nucleoside-Diphosphate Kinase (ATP:dADP) | ATP + dADP <=> ADP + dATP | cytosol | 2.7.4.6 | g.1744.peg.3073 | -
ATP:AMP Phosphotransferase Ec:2.7.4.11 | ATP + dAMP(2-) <=> ADP + dADP | cytosol | - | g.1744.peg.648 | -
5-Nucleotidase (GMP) | GMP + Water => Guanosine + hydrogenphosphate | cytosol | 3.1.3.5 | g.1744.peg.1099 | -
Guanosine Aminohydrolase | Guanosine + Water + proton <=> Ammonium + xanthosine | cytosol | 3.5.4.15 | g.1744.peg.3519 | -
5-Nucleotidase (XMP) | Water + Xanthosine 5-phosphate => hydrogenphosphate + xanthosine | cytosol | 3.1.3.5 | g.1744.peg.1099 | -
Nucleoside-Diphosphate Kinase (ATP:GDP) | ATP + GDP <=> ADP + GTP | cytosol | 2.7.4.6 | g.1744.peg.3073 | -
5-Nucleotidase (dAMP) | dAMP(2-) + Water => 2-deoxyadenosine + hydrogenphosphate | cytosol | 3.1.3.5, 3.1.3.89 | g.1744.peg.1099 | -
Deoxyadenosine Deaminase | 2-deoxyadenosine + Water + proton => Deoxyinosine + Ammonium | cytosol | 3.5.4.4 | g.1744.peg.3406 or g.1744.peg.152 | -
5-Nucleotidase (AMP) | AMP + Water => Adenosine + hydrogenphosphate | cytosol | 3.1.3.5 | g.1744.peg.1099 | -
Adenosine Kinase | Adenosine + ATP => ADP + AMP + proton | cytosol | 2.7.1.20, 2.7.1.74 | g.1744.peg.3600 | -
3, 5-Cyclic-Nucleotide Phosphodiesterase | 3,5-cyclic GMP(1-) + Water => GMP + proton | cytosol | 3.1.4.17, 3.1.4.35 | g.1744.peg.2721 | -
guanosine-3,5-bis(diphosphate) 3-diphosphatase | Water + Guanosine 3,5-bis(diphosphate) => GDP + Diphosphate | cytosol | 3.1.7.2 | g.1744.peg.2520 | -
Ribonucleoside-Diphosphate Reductase (ADP) | ADP + Reduced thioredoxin => dADP + Water + Oxidized thioredoxin | cytosol | 1.17.4.1 | g.1744.peg.3492 or g.1744.peg.3293 | -
Ribonucleoside-Diphosphate Reductase (GDP) | GDP + Reduced thioredoxin => dGDP + Water + Oxidized thioredoxin | cytosol | 1.17.4.1 | g.1744.peg.3492 or g.1744.peg.3293 | -
adenylate kinase (dGTP) | AMP + dGTP <=> ADP + dGDP | cytosol | - | 480119.5.peg.1080 | -
Deoxyguanylate Kinase (dGMP:ATP) | ATP + dGMP <=> ADP + dGDP | cytosol | 2.7.4.12, 2.7.4.13, 2.7.4.8 | g.1744.peg.2910 or g.1744.peg.2910 | -
Nucleoside-Diphosphate Kinase (ATP:dGDP) | ATP + dGDP <=> ADP + dGTP | cytosol | 2.7.4.6 | g.1744.peg.3073 | -
Nucleoside triphosphate tripolyhydrolase | dGTP + Water => Deoxyguanosine + triphosphate(5-) | cytosol | 3.1.5.1 | g.31235.CDS.1509 | -
ATP:Deoxyguanosine 5-Phosphotransferase | ATP + Deoxyguanosine => ADP + dGMP + proton | cytosol | - | - | -
5-Nucleotidase (dGMP) | dGMP + Water => Deoxyguanosine + hydrogenphosphate | cytosol | 3.1.3.5, 3.1.3.89 | g.1744.peg.1099 | -
adenylate kinase (Inorganic triphosphate) | AMP + triphosphate(5-) <=> ADP + Diphosphate | cytosol | 2.7.4.3 | g.1744.peg.648 | -
Ribonucleoside-Diphosphate Reductase (UDP) | Reduced thioredoxin + UDP => dUDP + Water + Oxidized thioredoxin | cytosol | 1.17.4.1 | g.1744.peg.3492 or g.1744.peg.3293 | -
Sulfate Adenylyltransferase | ATP + proton + sulfate => 5-adenylyl sulfate(2-) + Diphosphate | cytosol | 2.7.7.4 | g.1744.peg.629 or g.1744.peg.326 | -
Adenylyl-Sulfate Kinase | 5-adenylyl sulfate(2-) + ATP => ADP + proton + Phosphoadenosine phosphosulfate | cytosol | 2.7.1.25 | 480119.5.peg.1058 | -
Thymidine Kinase (ATP:Thymidine) | ATP + Thymidine => ADP + dTMP + proton | cytosol | 2.7.1.145, 2.7.1.21 | - | -
DTMP Kinase | ATP + dTMP => ADP + dTDP | cytosol | 2.7.4.12, 2.7.4.13, 2.7.4.9 | g.1744.peg.2472 | -
adenylate kinase (dTTP) | AMP + dTTP <=> ADP + dTDP | cytosol | - | 480119.5.peg.1080 | -
Nucleoside-Diphosphate Kinase (ATP:dTDP) | ATP + dTDP <=> ADP + dTTP | cytosol | 2.7.4.6 | g.1744.peg.3073 | -
Nucleoside triphosphate pyrophosphorylase (dttp) | dTTP + Water => dTMP + proton + Diphosphate | cytosol | 3.6.1.19, 3.6.1.9 | - | -
Thymidylate Synthase | dUMP + 5,10-Methylenetetrahydrofolate => 7,8-Dihydrofolate + dTMP | cytosol | 2.1.1.45 | g.1744.peg.3563 | -
UMP Kinase | ATP + UMP <=> ADP + UDP | cytosol | 2.7.4.14, 2.7.4.22, 2.7.4.4 | 480119.5.peg.2242 | -
ITPcytidine 5-phosphotransferase | Cytidine + ITP(3-) => CMP + proton + IDP(3-) | cytosol | - | g.1744.peg.357 | -
Nucleoside-Diphosphate Kinase (ATP:IDP) | ATP + IDP(3-) <=> ADP + ITP(3-) | cytosol | 2.7.4.6 | g.1744.peg.3073 | -

Subsystem: Nucleotide interconversion